Model Exported from COBRA Toolbox (emilpaulitz/PCM): SLIME pseudo reaction (part 1 of 2)
Organism: an organism or community that the file does not name
210 reactions.

reaction | equation | compartment | EC | gene rule | PMID
SLIMEr_52: SLIME reaction | [FA0101] FA 16:0 [outerChloroplastEnvelopeMembrane] → FA 16:0 chain [chloroplast] + fatty acid backbone [chloroplast] | several | - | - | -
SLIMEr_1639: SLIME reaction [lipid pseudoreaction - chain] | FA 16:0 chain + FA 16:1(7Z) chain + FA 16:2(7Z,10Z) chain + FA 16:3(7Z,10Z,13Z) chain + FA 18:0 chain + FA 18:1(9Z) chain + FA 18:2(9Z,12Z) chain + FA 18:3(9Z,12Z,15Z) chain + Chlorophyll-a chain + Chlorophyll-b chain + Phytyl chain → Lipid chain | chloroplast | - | - | -
SLIMEr_1640: SLIME reaction [merge] | Lipid backbone + Lipid chain → Lipid | chloroplast | - | - | -
SLIMEr_1638: SLIME reaction [lipid pseudoreaction - backbone] | CDP-DG C34 backbone + Chlorophyll backbone + DG backbone + DGDG backbone + fatty acid backbone + LPA backbone + MGDG backbone + MGMG backbone + PA backbone + PC backbone + PG backbone + PGP backbone + SQDG backbone + TG backbone → Lipid backbone | chloroplast | - | - | -
SLIMEr_56: SLIME reaction | [FA0101] FA 18:0 [outerChloroplastEnvelopeMembrane] → FA 18:0 chain [chloroplast] + fatty acid backbone [chloroplast] | several | - | - | -
SLIMEr_59: SLIME reaction | [FA0101] FA 18:1(9Z) [outerChloroplastEnvelopeMembrane] → FA 18:1(9Z) chain [chloroplast] + fatty acid backbone [chloroplast] | several | - | - | -
SLIMEr_331: SLIME reaction | [GL0201] DG(16:0/16:0) [chloroplastMembrane] → 2 FA 16:0 chain [chloroplast] + DG backbone [chloroplast] | several | - | - | -
SLIMEr_411: SLIME reaction | DG backbone + DG backbone + DG backbone → DG backbone | chloroplast | - | - | -
SLIMEr_403: SLIME reaction | [GL0201] DG(18:1(9Z)/16:0), prokaryotic [chloroplastMembrane] → FA 16:0 chain [chloroplast] + FA 18:1(9Z) chain [chloroplast] + DG backbone [chloroplast] | several | - | - | -
SLIMEr_690: SLIME reaction | [GP1005] LPA(16:0/0:0) [chloroplastMembrane] → FA 16:0 chain [chloroplast] + LPA backbone [chloroplast] | several | - | - | -
SLIMEr_704: SLIME reaction | [GP1005] LPA(18:1(9Z)/0:0), prokaryotic [chloroplastMembrane] → FA 18:1(9Z) chain [chloroplast] + LPA backbone [chloroplast] | several | - | - | -
SLIMEr_806: SLIME reaction | [GP1001] PA(16:0/16:0) [chloroplastMembrane] → 2 FA 16:0 chain [chloroplast] + PA backbone [chloroplast] | several | - | - | -
SLIMEr_870: SLIME reaction | PA backbone + PA backbone + PA backbone → PA backbone | chloroplast | - | - | -
SLIMEr_1633: SLIME reaction | [GP1001] PA(18:1(9Z)/16:0), prokaryotic [chloroplastMembrane] → FA 16:0 chain [chloroplast] + FA 18:1(9Z) chain [chloroplast] + PA backbone [chloroplast] | several | - | - | -
SLIMEr_1635: SLIME reaction | [GP0101] PC(16:0/18:2(9Z,12Z)) [outerChloroplastEnvelopeMembrane] → FA 16:0 chain [chloroplast] + FA 18:2(9Z,12Z) chain [chloroplast] + PC backbone [chloroplast] | several | - | - | -
SLIMEr_908: SLIME reaction | PC backbone + PC backbone → PC backbone | chloroplast | - | - | -
SLIMEr_1636: SLIME reaction | [GP0101] PC(18:1(9Z)_18:2(9Z,12Z)) [outerChloroplastEnvelopeMembrane] → FA 18:1(9Z) chain [chloroplast] + FA 18:2(9Z,12Z) chain [chloroplast] + PC backbone [chloroplast] | several | - | - | -
SLIMEr_1637: SLIME reaction | [GP0101] PC(18:2(9Z,12Z)/18:2(9Z,12Z)) [outerChloroplastEnvelopeMembrane] → 2 FA 18:2(9Z,12Z) chain [chloroplast] + PC backbone [chloroplast] | several | - | - | -
SLIMEr_1634: SLIME reaction | [GP1001] PA(16:0/18:2(9Z,12Z)), eukaryotic [chloroplastMembrane] → FA 16:0 chain [chloroplast] + FA 18:2(9Z,12Z) chain [chloroplast] + PA backbone [chloroplast] | several | - | - | -
SLIMEr_821: SLIME reaction | [GP1001] PA(18:1(9Z)_18:2(9Z,12Z)) [chloroplastMembrane] → FA 18:1(9Z) chain [chloroplast] + FA 18:2(9Z,12Z) chain [chloroplast] + PA backbone [chloroplast] | several | - | - | -
SLIMEr_824: SLIME reaction | [GP1001] PA(18:2(9Z,12Z)/18:2(9Z,12Z)) [chloroplastMembrane] → 2 FA 18:2(9Z,12Z) chain [chloroplast] + PA backbone [chloroplast] | several | - | - | -
SLIMEr_399: SLIME reaction | [GL0201] DG(16:0/18:2(9Z,12Z)), eukaryotic [chloroplastMembrane] → FA 16:0 chain [chloroplast] + FA 18:2(9Z,12Z) chain [chloroplast] + DG backbone [chloroplast] | several | - | - | -
SLIMEr_345: SLIME reaction | [GL0201] DG(18:1(9Z)_18:2(9Z,12Z)) [chloroplastMembrane] → FA 18:1(9Z) chain [chloroplast] + FA 18:2(9Z,12Z) chain [chloroplast] + DG backbone [chloroplast] | several | - | - | -
SLIMEr_348: SLIME reaction | [GL0201] DG(18:2(9Z,12Z)/18:2(9Z,12Z)) [chloroplastMembrane] → 2 FA 18:2(9Z,12Z) chain [chloroplast] + DG backbone [chloroplast] | several | - | - | -
SLIMEr_770: SLIME reaction | [GL0501] MGDG(16:0/16:0) [chloroplastMembrane] → 2 FA 16:0 chain [chloroplast] + MGDG C32 backbone [chloroplast] | several | - | - | -
SLIMEr_798: SLIME reaction | MGDG C32 backbone + MGDG C34 backbone + MGDG C36 backbone → MGDG backbone | chloroplast | - | - | -
SLIMEr_771: SLIME reaction | [GL0501] MGDG(16:0/16:1(7Z)) [chloroplastMembrane] → FA 16:0 chain [chloroplast] + FA 16:1(7Z) chain [chloroplast] + MGDG C32 backbone [chloroplast] | several | - | - | -
SLIMEr_772: SLIME reaction | [GL0501] MGDG(16:1(7Z)/16:1(7Z)) [chloroplastMembrane] → 2 FA 16:1(7Z) chain [chloroplast] + MGDG C32 backbone [chloroplast] | several | - | - | -
SLIMEr_773: SLIME reaction | [GL0501] MGDG(16:0/16:2(7Z,10Z)) [chloroplastMembrane] → FA 16:0 chain [chloroplast] + FA 16:2(7Z,10Z) chain [chloroplast] + MGDG C32 backbone [chloroplast] | several | - | - | -
SLIMEr_774: SLIME reaction | [GL0501] MGDG(16:1(7Z)/16:2(7Z,10Z)) [chloroplastMembrane] → FA 16:1(7Z) chain [chloroplast] + FA 16:2(7Z,10Z) chain [chloroplast] + MGDG C32 backbone [chloroplast] | several | - | - | -
SLIMEr_775: SLIME reaction | [GL0501] MGDG(16:0/16:3(7Z,10Z,13Z)) [chloroplastMembrane] → FA 16:0 chain [chloroplast] + FA 16:3(7Z,10Z,13Z) chain [chloroplast] + MGDG C32 backbone [chloroplast] | several | - | - | -
SLIMEr_776: SLIME reaction | [GL0501] MGDG(16:2(7Z,10Z)/16:2(7Z,10Z)) [chloroplastMembrane] → 2 FA 16:2(7Z,10Z) chain [chloroplast] + MGDG C32 backbone [chloroplast] | several | - | - | -
SLIMEr_777: SLIME reaction | [GL0501] MGDG(16:2(7Z,10Z)/16:3(7Z,10Z,13Z)) [chloroplastMembrane] → FA 16:2(7Z,10Z) chain [chloroplast] + FA 16:3(7Z,10Z,13Z) chain [chloroplast] + MGDG C32 backbone [chloroplast] | several | - | - | -
SLIMEr_787: SLIME reaction | [GL0501] MGDG(18:1(9Z)/16:0), prokaryotic [chloroplastMembrane] → FA 16:0 chain [chloroplast] + FA 18:1(9Z) chain [chloroplast] + MGDG C34 backbone [chloroplast] | several | - | - | -
SLIMEr_788: SLIME reaction | [GL0501] MGDG(18:1(9Z)/16:1(7Z)), prokaryotic [chloroplastMembrane] → FA 16:1(7Z) chain [chloroplast] + FA 18:1(9Z) chain [chloroplast] + MGDG C34 backbone [chloroplast] | several | - | - | -
SLIMEr_789: SLIME reaction | [GL0501] MGDG(18:0/16:2(7Z,10Z)), prokaryotic [chloroplastMembrane] → FA 16:2(7Z,10Z) chain [chloroplast] + FA 18:0 chain [chloroplast] + MGDG C34 backbone [chloroplast] | several | - | - | -
SLIMEr_790: SLIME reaction | [GL0501] MGDG(18:2(9Z,12Z)/16:1(7Z)), prokaryotic [chloroplastMembrane] → FA 16:1(7Z) chain [chloroplast] + FA 18:2(9Z,12Z) chain [chloroplast] + MGDG C34 backbone [chloroplast] | several | - | - | -
SLIMEr_791: SLIME reaction | [GL0501] MGDG(18:1(9Z)/16:2(7Z,10Z)), prokaryotic [chloroplastMembrane] → FA 16:2(7Z,10Z) chain [chloroplast] + FA 18:1(9Z) chain [chloroplast] + MGDG C34 backbone [chloroplast] | several | - | - | -
SLIMEr_792: SLIME reaction | [GL0501] MGDG(18:0/16:3(7Z,10Z,13Z)), prokaryotic [chloroplastMembrane] → FA 16:3(7Z,10Z,13Z) chain [chloroplast] + FA 18:0 chain [chloroplast] + MGDG C34 backbone [chloroplast] | several | - | - | -
SLIMEr_793: SLIME reaction | [GL0501] MGDG(18:2(9Z,12Z)/16:2(7Z,10Z)), prokaryotic [chloroplastMembrane] → FA 16:2(7Z,10Z) chain [chloroplast] + FA 18:2(9Z,12Z) chain [chloroplast] + MGDG C34 backbone [chloroplast] | several | - | - | -
SLIMEr_794: SLIME reaction | [GL0501] MGDG(18:1(9Z)/16:3(7Z,10Z,13Z)), prokaryotic [chloroplastMembrane] → FA 16:3(7Z,10Z,13Z) chain [chloroplast] + FA 18:1(9Z) chain [chloroplast] + MGDG C34 backbone [chloroplast] | several | - | - | -
SLIMEr_795: SLIME reaction | [GL0501] MGDG(18:2(9Z,12Z)/16:3(7Z,10Z,13Z)), prokaryotic [chloroplastMembrane] → FA 16:3(7Z,10Z,13Z) chain [chloroplast] + FA 18:2(9Z,12Z) chain [chloroplast] + MGDG C34 backbone [chloroplast] | several | - | - | -
SLIMEr_796: SLIME reaction | [GL0501] MGDG(18:3(9Z,12Z,15Z)/16:2(7Z,10Z)), prokaryotic [chloroplastMembrane] → FA 16:2(7Z,10Z) chain [chloroplast] + FA 18:3(9Z,12Z,15Z) chain [chloroplast] + MGDG C34 backbone [chloroplast] | several | - | - | -
SLIMEr_797: SLIME reaction | [GL0501] MGDG(18:3(9Z,12Z,15Z)/16:3(7Z,10Z,13Z)), prokaryotic [chloroplastMembrane] → FA 16:3(7Z,10Z,13Z) chain [chloroplast] + FA 18:3(9Z,12Z,15Z) chain [chloroplast] + MGDG C34 backbone [chloroplast] | several | - | - | -
SLIMEr_778: SLIME reaction | [GL0501] MGDG(18:0/18:2(9Z,12Z)) [chloroplastMembrane] → FA 18:0 chain [chloroplast] + FA 18:2(9Z,12Z) chain [chloroplast] + MGDG C36 backbone [chloroplast] | several | - | - | -
SLIMEr_779: SLIME reaction | [GL0501] MGDG(18:0/18:3(9Z,12Z,15Z)) [chloroplastMembrane] → FA 18:0 chain [chloroplast] + FA 18:3(9Z,12Z,15Z) chain [chloroplast] + MGDG C36 backbone [chloroplast] | several | - | - | -
SLIMEr_780: SLIME reaction | [GL0501] MGDG(18:1(9Z)/18:2(9Z,12Z)) [chloroplastMembrane] → FA 18:1(9Z) chain [chloroplast] + FA 18:2(9Z,12Z) chain [chloroplast] + MGDG C36 backbone [chloroplast] | several | - | - | -
SLIMEr_781: SLIME reaction | [GL0501] MGDG(18:1(9Z)/18:3(9Z,12Z,15Z)) [chloroplastMembrane] → FA 18:1(9Z) chain [chloroplast] + FA 18:3(9Z,12Z,15Z) chain [chloroplast] + MGDG C36 backbone [chloroplast] | several | - | - | -
SLIMEr_782: SLIME reaction | [GL0501] MGDG(18:2(9Z,12Z)/18:2(9Z,12Z)) [chloroplastMembrane] → 2 FA 18:2(9Z,12Z) chain [chloroplast] + MGDG C36 backbone [chloroplast] | several | - | - | -
SLIMEr_783: SLIME reaction | [GL0501] MGDG(18:2(9Z,12Z)_18:3(9Z,12Z,15Z)) [chloroplastMembrane] → FA 18:2(9Z,12Z) chain [chloroplast] + FA 18:3(9Z,12Z,15Z) chain [chloroplast] + MGDG C36 backbone [chloroplast] | several | - | - | -
SLIMEr_784: SLIME reaction | [GL0501] MGDG(18:3(9Z,12Z,15Z)/18:3(9Z,12Z,15Z)) [chloroplastMembrane] → 2 FA 18:3(9Z,12Z,15Z) chain [chloroplast] + MGDG C36 backbone [chloroplast] | several | - | - | -
SLIMEr_785: SLIME reaction | [GL0501] MGDG(16:0/18:2(9Z,12Z)), eukaryotic [chloroplastMembrane] → FA 16:0 chain [chloroplast] + FA 18:2(9Z,12Z) chain [chloroplast] + MGDG C34 backbone [chloroplast] | several | - | - | -
SLIMEr_786: SLIME reaction | [GL0501] MGDG(16:0/18:3(9Z,12Z,15Z)), eukaryotic [chloroplastMembrane] → FA 16:0 chain [chloroplast] + FA 18:3(9Z,12Z,15Z) chain [chloroplast] + MGDG C34 backbone [chloroplast] | several | - | - | -
SLIMEr_412: SLIME reaction | [GL0501] DGDG(16:0/16:0) [chloroplastMembrane] → 2 FA 16:0 chain [chloroplast] + DGDG C32 backbone [chloroplast] | several | - | - | -
SLIMEr_456: SLIME reaction | DGDG C32 backbone + DGDG C34 backbone + DGDG C36 backbone → DGDG backbone | chloroplast | - | - | -
SLIMEr_414: SLIME reaction | [GL0501] DGDG(16:0_16:1(7Z)) [chloroplastMembrane] → FA 16:0 chain [chloroplast] + FA 16:1(7Z) chain [chloroplast] + DGDG C32 backbone [chloroplast] | several | - | - | -
SLIMEr_416: SLIME reaction | [GL0501] DGDG(16:1(7Z)/16:1(7Z)) [chloroplastMembrane] → 2 FA 16:1(7Z) chain [chloroplast] + DGDG C32 backbone [chloroplast] | several | - | - | -
SLIMEr_418: SLIME reaction | [GL0501] DGDG(16:1(7Z)_16:2(7Z,10Z)) [chloroplastMembrane] → FA 16:1(7Z) chain [chloroplast] + FA 16:2(7Z,10Z) chain [chloroplast] + DGDG C32 backbone [chloroplast] | several | - | - | -
SLIMEr_420: SLIME reaction | [GL0501] DGDG(16:2(7Z,10Z)/16:2(7Z,10Z)) [chloroplastMembrane] → 2 FA 16:2(7Z,10Z) chain [chloroplast] + DGDG C32 backbone [chloroplast] | several | - | - | -
SLIMEr_422: SLIME reaction | [GL0501] DGDG(16:2(7Z,10Z)/16:3(7Z,10Z,13Z)) [chloroplastMembrane] → FA 16:2(7Z,10Z) chain [chloroplast] + FA 16:3(7Z,10Z,13Z) chain [chloroplast] + DGDG C32 backbone [chloroplast] | several | - | - | -
SLIMEr_424: SLIME reaction | [GL0501] DGDG(18:1(9Z)_18:2(9Z,12Z)) [chloroplastMembrane] → FA 18:1(9Z) chain [chloroplast] + FA 18:2(9Z,12Z) chain [chloroplast] + DGDG C36 backbone [chloroplast] | several | - | - | -
SLIMEr_426: SLIME reaction | [GL0501] DGDG(18:2(9Z,12Z)/18:2(9Z,12Z)) [chloroplastMembrane] → 2 FA 18:2(9Z,12Z) chain [chloroplast] + DGDG C36 backbone [chloroplast] | several | - | - | -
SLIMEr_428: SLIME reaction | [GL0501] DGDG(18:2(9Z,12Z)_18:3(9Z,12Z,15Z)) [chloroplastMembrane] → FA 18:2(9Z,12Z) chain [chloroplast] + FA 18:3(9Z,12Z,15Z) chain [chloroplast] + DGDG C36 backbone [chloroplast] | several | - | - | -
SLIMEr_430: SLIME reaction | [GL0501] DGDG(18:3(9Z,12Z,15Z)/18:3(9Z,12Z,15Z)) [chloroplastMembrane] → 2 FA 18:3(9Z,12Z,15Z) chain [chloroplast] + DGDG C36 backbone [chloroplast] | several | - | - | -
SLIMEr_432: SLIME reaction | [GL0501] DGDG(16:0/18:2(9Z,12Z)), eukaryotic [chloroplastMembrane] → FA 16:0 chain [chloroplast] + FA 18:2(9Z,12Z) chain [chloroplast] + DGDG C34 backbone [chloroplast] | several | - | - | -
SLIMEr_434: SLIME reaction | [GL0501] DGDG(16:0/18:3(9Z,12Z,15Z)), eukaryotic [chloroplastMembrane] → FA 16:0 chain [chloroplast] + FA 18:3(9Z,12Z,15Z) chain [chloroplast] + DGDG C34 backbone [chloroplast] | several | - | - | -
SLIMEr_436: SLIME reaction | [GL0501] DGDG(18:1(9Z)/16:0), prokaryotic [chloroplastMembrane] → FA 16:0 chain [chloroplast] + FA 18:1(9Z) chain [chloroplast] + DGDG C34 backbone [chloroplast] | several | - | - | -
SLIMEr_438: SLIME reaction | [GL0501] DGDG(18:1(9Z)/16:1(7Z)), prokaryotic [chloroplastMembrane] → FA 16:1(7Z) chain [chloroplast] + FA 18:1(9Z) chain [chloroplast] + DGDG C34 backbone [chloroplast] | several | - | - | -
SLIMEr_440: SLIME reaction | [GL0501] DGDG(18:2(9Z,12Z)/16:0), prokaryotic [chloroplastMembrane] → FA 16:0 chain [chloroplast] + FA 18:2(9Z,12Z) chain [chloroplast] + DGDG C34 backbone [chloroplast] | several | - | - | -
SLIMEr_442: SLIME reaction | [GL0501] DGDG(18:2(9Z,12Z)/16:1(7Z)), prokaryotic [chloroplastMembrane] → FA 16:1(7Z) chain [chloroplast] + FA 18:2(9Z,12Z) chain [chloroplast] + DGDG C34 backbone [chloroplast] | several | - | - | -
SLIMEr_444: SLIME reaction | [GL0501] DGDG(18:1(9Z)/16:2(7Z,10Z)), prokaryotic [chloroplastMembrane] → FA 16:2(7Z,10Z) chain [chloroplast] + FA 18:1(9Z) chain [chloroplast] + DGDG C34 backbone [chloroplast] | several | - | - | -
SLIMEr_446: SLIME reaction | [GL0501] DGDG(18:3(9Z,12Z,15Z)/16:0), prokaryotic [chloroplastMembrane] → FA 16:0 chain [chloroplast] + FA 18:3(9Z,12Z,15Z) chain [chloroplast] + DGDG C34 backbone [chloroplast] | several | - | - | -
SLIMEr_448: SLIME reaction | [GL0501] DGDG(18:2(9Z,12Z)/16:2(7Z,10Z)), prokaryotic [chloroplastMembrane] → FA 16:2(7Z,10Z) chain [chloroplast] + FA 18:2(9Z,12Z) chain [chloroplast] + DGDG C34 backbone [chloroplast] | several | - | - | -
SLIMEr_450: SLIME reaction | [GL0501] DGDG(18:2(9Z,12Z)/16:3(7Z,10Z,13Z)), prokaryotic [chloroplastMembrane] → FA 16:3(7Z,10Z,13Z) chain [chloroplast] + FA 18:2(9Z,12Z) chain [chloroplast] + DGDG C34 backbone [chloroplast] | several | - | - | -
SLIMEr_452: SLIME reaction | [GL0501] DGDG(18:3(9Z,12Z,15Z)/16:2(7Z,10Z)), prokaryotic [chloroplastMembrane] → FA 16:2(7Z,10Z) chain [chloroplast] + FA 18:3(9Z,12Z,15Z) chain [chloroplast] + DGDG C34 backbone [chloroplast] | several | - | - | -
SLIMEr_454: SLIME reaction | [GL0501] DGDG(18:3(9Z,12Z,15Z)/16:3(7Z,10Z,13Z)), prokaryotic [chloroplastMembrane] → FA 16:3(7Z,10Z,13Z) chain [chloroplast] + FA 18:3(9Z,12Z,15Z) chain [chloroplast] + DGDG C34 backbone [chloroplast] | several | - | - | -
SLIMEr_1063: SLIME reaction | [GP0401] PG(18:1(9Z)/16:0), prokaryotic [chloroplastMembrane] → FA 16:0 chain [chloroplast] + FA 18:1(9Z) chain [chloroplast] + PG backbone [chloroplast] | several | - | - | -
SLIMEr_1064: SLIME reaction | [GP0401] PG(18:1(9Z)/16:1(3E)), prokaryotic [chloroplastMembrane] → FA 16:1(7Z) chain [chloroplast] + FA 18:1(9Z) chain [chloroplast] + PG backbone [chloroplast] | several | - | - | -
SLIMEr_1065: SLIME reaction | [GP0401] PG(18:2(9Z,12Z)/16:1(3E)), prokaryotic [chloroplastMembrane] → FA 16:1(7Z) chain [chloroplast] + FA 18:2(9Z,12Z) chain [chloroplast] + PG backbone [chloroplast] | several | - | - | -
SLIMEr_1066: SLIME reaction | [GP0401] PG(18:3(9Z,12Z,15Z)/16:1(3E)), prokaryotic [chloroplastMembrane] → FA 16:1(7Z) chain [chloroplast] + FA 18:3(9Z,12Z,15Z) chain [chloroplast] + PG backbone [chloroplast] | several | - | - | -
SLIMEr_1067: SLIME reaction | [GP0501] PGP(18:1(9Z)/16:0), prokaryotic [chloroplastMembrane] → FA 16:0 chain [chloroplast] + FA 18:1(9Z) chain [chloroplast] + PGP backbone [chloroplast] | several | - | - | -
SLIMEr_145: SLIME reaction | [GP1301] CDP-DG(18:1(9Z)/16:0), prokaryotic [chloroplastMembrane] → FA 16:0 chain [chloroplast] + FA 18:1(9Z) chain [chloroplast] + CDP-DG C34 backbone [chloroplast] | several | - | - | -
SLIMEr_1273: SLIME reaction | [GL0501] SQDG(16:0/18:2(9Z,12Z)), eukaryotic [chloroplastMembrane] → FA 16:0 chain [chloroplast] + FA 18:2(9Z,12Z) chain [chloroplast] + SQDG backbone [chloroplast] | several | - | - | -
SLIMEr_1274: SLIME reaction | [GL0501] SQDG(16:0/18:3(9Z,12Z,15Z)), eukaryotic [chloroplastMembrane] → FA 16:0 chain [chloroplast] + FA 18:3(9Z,12Z,15Z) chain [chloroplast] + SQDG backbone [chloroplast] | several | - | - | -
SLIMEr_1275: SLIME reaction | [GL0501] SQDG(18:1(9Z)/16:0), prokaryotic [chloroplastMembrane] → FA 16:0 chain [chloroplast] + FA 18:1(9Z) chain [chloroplast] + SQDG backbone [chloroplast] | several | - | - | -
SLIMEr_1276: SLIME reaction | [GL0501] SQDG(18:2(9Z,12Z)/16:0), prokaryotic [chloroplastMembrane] → FA 16:0 chain [chloroplast] + FA 18:2(9Z,12Z) chain [chloroplast] + SQDG backbone [chloroplast] | several | - | - | -
SLIMEr_1277: SLIME reaction | [GL0501] SQDG(18:3(9Z,12Z,15Z)/16:0), prokaryotic [chloroplastMembrane] → FA 16:0 chain [chloroplast] + FA 18:3(9Z,12Z,15Z) chain [chloroplast] + SQDG backbone [chloroplast] | several | - | - | -
SLIMEr_799: SLIME reaction | [GL0401] MGMG(0:0/16:2(7Z,10Z)) → FA 16:2(7Z,10Z) chain + MGMG backbone | chloroplast | - | - | -
SLIMEr_800: SLIME reaction | [GL0401] MGMG(0:0/16:3(7Z,10Z,13Z)) → FA 16:3(7Z,10Z,13Z) chain + MGMG backbone | chloroplast | - | - | -
SLIMEr_801: SLIME reaction | [GL0401] MGMG(0:0/18:2(9Z,12Z)) → FA 18:2(9Z,12Z) chain + MGMG backbone | chloroplast | - | - | -
SLIMEr_802: SLIME reaction | [GL0401] MGMG(0:0/18:3(9Z,12Z,15Z)) → FA 18:3(9Z,12Z,15Z) chain + MGMG backbone | chloroplast | - | - | -
SLIMEr_332: SLIME reaction | [GL0201] DG(16:1(7Z)_16:0) [chloroplastMembrane] → FA 16:0 chain [chloroplast] + FA 16:1(7Z) chain [chloroplast] + DG backbone [chloroplast] | several | - | - | -
SLIMEr_333: SLIME reaction | [GL0201] DG(16:1(7Z)/16:1(7Z)) [chloroplastMembrane] → 2 FA 16:1(7Z) chain [chloroplast] + DG backbone [chloroplast] | several | - | - | -
SLIMEr_334: SLIME reaction | [GL0201] DG(16:1(7Z)_16:2(7Z,10Z)) [chloroplastMembrane] → FA 16:1(7Z) chain [chloroplast] + FA 16:2(7Z,10Z) chain [chloroplast] + DG backbone [chloroplast] | several | - | - | -
SLIMEr_335: SLIME reaction | [GL0201] DG(16:2(7Z,10Z)/16:2(7Z,10Z)) [chloroplastMembrane] → 2 FA 16:2(7Z,10Z) chain [chloroplast] + DG backbone [chloroplast] | several | - | - | -
SLIMEr_336: SLIME reaction | [GL0201] DG(16:2(7Z,10Z)/16:3(7Z,10Z,13Z)) [chloroplastMembrane] → FA 16:2(7Z,10Z) chain [chloroplast] + FA 16:3(7Z,10Z,13Z) chain [chloroplast] + DG backbone [chloroplast] | several | - | - | -
SLIMEr_350: SLIME reaction | [GL0201] DG(18:2(9Z,12Z)_18:3(9Z,12Z,15Z)) [chloroplastMembrane] → FA 18:2(9Z,12Z) chain [chloroplast] + FA 18:3(9Z,12Z,15Z) chain [chloroplast] + DG backbone [chloroplast] | several | - | - | -
SLIMEr_352: SLIME reaction | [GL0201] DG(18:3(9Z,12Z,15Z)/18:3(9Z,12Z,15Z)) [chloroplastMembrane] → 2 FA 18:3(9Z,12Z,15Z) chain [chloroplast] + DG backbone [chloroplast] | several | - | - | -
SLIMEr_401: SLIME reaction | [GL0201] DG(16:0/18:3(9Z,12Z,15Z)), eukaryotic [chloroplastMembrane] → FA 16:0 chain [chloroplast] + FA 18:3(9Z,12Z,15Z) chain [chloroplast] + DG backbone [chloroplast] | several | - | - | -
SLIMEr_404: SLIME reaction | [GL0201] DG(18:1(9Z)/16:1(7Z)), prokaryotic [chloroplastMembrane] → FA 16:1(7Z) chain [chloroplast] + FA 18:1(9Z) chain [chloroplast] + DG backbone [chloroplast] | several | - | - | -
SLIMEr_405: SLIME reaction | [GL0201] DG(18:1(9Z)/16:2(7Z,10Z)), prokaryotic [chloroplastMembrane] → FA 16:2(7Z,10Z) chain [chloroplast] + FA 18:1(9Z) chain [chloroplast] + DG backbone [chloroplast] | several | - | - | -
SLIMEr_406: SLIME reaction | [GL0201] DG(18:2(9Z,12Z)/16:1(7Z)), prokaryotic [chloroplastMembrane] → FA 16:1(7Z) chain [chloroplast] + FA 18:2(9Z,12Z) chain [chloroplast] + DG backbone [chloroplast] | several | - | - | -
SLIMEr_407: SLIME reaction | [GL0201] DG(18:2(9Z,12Z)/16:2(7Z,10Z)), prokaryotic [chloroplastMembrane] → FA 16:2(7Z,10Z) chain [chloroplast] + FA 18:2(9Z,12Z) chain [chloroplast] + DG backbone [chloroplast] | several | - | - | -
SLIMEr_408: SLIME reaction | [GL0201] DG(18:2(9Z,12Z)/16:3(7Z,10Z,13Z)), prokaryotic [chloroplastMembrane] → FA 16:3(7Z,10Z,13Z) chain [chloroplast] + FA 18:2(9Z,12Z) chain [chloroplast] + DG backbone [chloroplast] | several | - | - | -
SLIMEr_409: SLIME reaction | [GL0201] DG(18:3(9Z,12Z,15Z)/16:2(7Z,10Z)), prokaryotic [chloroplastMembrane] → FA 16:2(7Z,10Z) chain [chloroplast] + FA 18:3(9Z,12Z,15Z) chain [chloroplast] + DG backbone [chloroplast] | several | - | - | -
SLIMEr_410: SLIME reaction | [GL0201] DG(18:3(9Z,12Z,15Z)/16:3(7Z,10Z,13Z)), prokaryotic [chloroplastMembrane] → FA 16:3(7Z,10Z,13Z) chain [chloroplast] + FA 18:3(9Z,12Z,15Z) chain [chloroplast] + DG backbone [chloroplast] | several | - | - | -
SLIMEr_1281: SLIME reaction | [GL0301] TG(16:0/16:0/16:0) [plastoglobuli] → 3 FA 16:0 chain [chloroplast] + TG backbone [chloroplast] | several | - | - | -
SLIMEr_1591: SLIME reaction | TG backbone + TG backbone + TG backbone + TG backbone → TG backbone | chloroplast | - | - | -
SLIMEr_1282: SLIME reaction | [GL0301] TG(16:0_16:0_16:1(7Z)) [plastoglobuli] → 2 FA 16:0 chain [chloroplast] + FA 16:1(7Z) chain [chloroplast] + TG backbone [chloroplast] | several | - | - | -
SLIMEr_1283: SLIME reaction | [GL0301] TG(16:0_16:1(7Z)_16:1(7Z)) [plastoglobuli] → FA 16:0 chain [chloroplast] + 2 FA 16:1(7Z) chain [chloroplast] + TG backbone [chloroplast] | several | - | - | -
SLIMEr_1284: SLIME reaction | [GL0301] TG(16:0/16:0/16:2(7Z,10Z)) [plastoglobuli] → 2 FA 16:0 chain [chloroplast] + FA 16:2(7Z,10Z) chain [chloroplast] + TG backbone [chloroplast] | several | - | - | -
SLIMEr_1285: SLIME reaction | [GL0301] TG(16:0_16:1(7Z)_16:2(7Z,10Z)) [plastoglobuli] → FA 16:0 chain [chloroplast] + FA 16:1(7Z) chain [chloroplast] + FA 16:2(7Z,10Z) chain [chloroplast] + TG backbone [chloroplast] | several | - | - | -